One subsystem of KBase model GCF_000732925.1, a genome-scale metabolic model of Amycolatopsis japonica: 8 reactions and 16 genes.
The model file names no subsystems; reactions are grouped by the subsystem or pathway that their identifiers have in BiGG, VMH, KEGG or MetaCyc, so a group may be only a fragment of its pathway.

- H2O + H+ + 2-Phenylacetamide <=> NH3 + PACT in the cytosol. 2-phenylacetamide amidohydrolase (EC 3.5.1.4), encoded by AJAP_RS29645. KEGG R02540.
- ATP + CoA + PACT => PPi + AMP + 2 H+ + Phenylacetyl-CoA in the cytosol. Phenylacetate:CoA ligase (EC 6.2.1.30), encoded by paaK. KEGG R02539.
- NADH + O2 + H+ + Phenylpropanoate => NAD + cis-3-(3-carboxyethyl)-3,5-cyclohexadiene-1,2-diol in the cytosol. 3-phenylpropanoate,NADH:oxygen oxidoreductase (2,3-hydroxylating) (EC 1.14.12.19), encoded by AJAP_RS05030. KEGG R06782.
- L-Phenylalanine + H+ => CO2 + Phenethylamine in the cytosol. L-phenylalanine carboxy-lyase (phenylethylamine-forming) (EC 4.1.1.28, 4.1.1.53), encoded by AJAP_RS03620. KEGG R00699.
- NAD + 4 H+ + (3S)-3-Hydroxyadipyl-CoA <=> NADH + 3-Oxoadipyl-CoA in the cytosol. (S)-3-hydroxyacyl-CoA:NAD+ oxidoreductase (EC 1.1.1.157, 1.1.1.35), encoded by AJAP_RS39610 and AJAP_RS06290 and AJAP_RS28170 and AJAP_RS27905 and AJAP_RS05440 and AJAP_RS25400 and AJAP_RS39975. KEGG R06941.
- Pyruvate + Acetaldehyde <=> 4-Hydroxy-2-oxovalerate in the cytosol. 4-hydroxy-2-oxopentanoate pyruvate-lyase (acetaldehyde-forming) (EC 4.1.3.39), encoded by dmpG. KEGG R00750.
- 2-Oxoglutarate + L-Phenylalanine <=> L-Glutamate + Phenylpyruvate in the cytosol. L-Phenylalanine:2-oxoglutarate aminotransferase (EC 2.6.1.1, 2.6.1.5, 2.6.1.57), encoded by hisC and AJAP_RS11000. KEGG R00694.
- O2 + Phenylpyruvate => CO2 + 2-Hydroxyphenylacetate in the cytosol. Phenylpyruvate:oxygen oxidoreductase (hydroxylating,decarboxylating) (EC 1.13.11.27), encoded by hppD and hppD and AJAP_RS21305. KEGG R01372.

Genes: AJAP_RS29645, hppD, AJAP_RS21305, AJAP_RS05030, paaK, AJAP_RS03620, AJAP_RS39610, AJAP_RS06290, AJAP_RS28170, AJAP_RS27905, AJAP_RS05440, AJAP_RS25400, AJAP_RS39975, dmpG, hisC, AJAP_RS11000

Subsystem: Phenylalanine metabolism